Alcanivorax-pacificus (paromita98/RECONSTRUCTION-OF-GENOME-SCALE-METABOLIC-MODEL): purine ribonucleosides degradation
Organism: Isoalcanivorax pacificus
16 reactions.

1. Adenosine aminohydrolase (rxn01137_c0), EC 3.5.4.4
   H2O + H+ + Adenosine -> NH3 + Inosine  (cytosol)
   KEGG R01560; MetaNetX MNXR95432

2. inosine:phosphate alpha-D-ribosyltransferase (rxn01358_c0), EC 2.4.2.1
   Phosphate + Inosine <-> Ribose 1-phosphate + HYXN  (cytosol)
   KEGG R01863; MetaNetX MNXR103347

3. Deoxyinosine:orthophosphate ribosyltransferase (rxn01985_c0), EC 2.4.2.1
   Phosphate + Deoxyinosine <-> HYXN + deoxyribose-1-phosphate  (cytosol)
   KEGG R02748; MetaNetX MNXR103348

4. Deoxyguanosine:orthophosphate ribosyltransferase (rxn01446_c0), EC 2.4.2.1
   Phosphate + Deoxyguanosine <-> Guanine + deoxyribose-1-phosphate  (cytosol)
   KEGG R01969; MetaNetX MNXR103346

5. guanosine:phosphate alpha-D-ribosyltransferase (rxn01548_c0), EC 2.4.2.1
   Phosphate + Guanosine <-> Ribose 1-phosphate + Guanine  (cytosol)
   KEGG R02147; MetaNetX MNXR103345

6. D-Ribose 1,5-phosphomutase (rxn00778_c0), EC 5.4.2.2, 2.7.5.1
   Ribose 1-phosphate <-> ribose-5-phosphate  (cytosol)
   MetaNetX MNXR106810

7. Adenosine:phosphate alpha-D-ribosyltransferase (rxn01138_c0), EC 2.4.2.1
   Phosphate + Adenosine <-> Adenine + Ribose 1-phosphate  (cytosol)
   KEGG R01561; MetaNetX MNXR103343

8. Deoxyadenosine:orthophosphate ribosyltransferase (rxn01859_c0), EC 2.4.2.1
   Phosphate + Deoxyadenosine <-> Adenine + deoxyribose-1-phosphate  (cytosol)
   KEGG R02557; MetaNetX MNXR103344

9. deoxyuridine:orthophosphate 2-deoxy-D-ribosyltransferase (rxn01799_c0), EC 2.4.2.1
   Phosphate + Deoxyuridine <-> Uracil + deoxyribose-1-phosphate  (cytosol)
   KEGG R02484; MetaNetX MNXR97818

10. 2-Deoxy-D-ribose 1-phosphate 1,5-phosphomutase (rxn01986_c0), EC 5.4.2.7, 2.7.5.6
   deoxyribose-1-phosphate <-> deoxyribose-5-phosphate  (cytosol)
   KEGG R02749; MetaNetX MNXR103116

11. purine-nucleoside:phosphate ribosyltransferase (rxn01684_c0), EC 2.4.2.1
   Phosphate + Nebularine <-> Ribose 1-phosphate + Purine  (cytosol)
   KEGG R08368; MetaNetX MNXR103350

12. D-Ribose 1,5-phosphomutase (rxn15115_c0), EC 5.4.2.2, 2.7.5.1
   Ribose 1-phosphate <-> alpha-D-Ribose 5-phosphate  (cytosol)

13. N-Ribosylnicotinamide:orthophosphate ribosyltransferase (rxn01646_c0), EC 2.4.2.1
   Phosphate + N-Ribosylnicotinamide -> H+ + Ribose 1-phosphate + Nicotinamide  (cytosol)
   KEGG R02294; MetaNetX MNXR103048

14. Nicotinate D-ribonucleoside:orthophosphate ribosyltransferase (rxn01647_c0), EC 2.4.2.1
   Phosphate + Nicotinate D-ribonucleoside -> H+ + Ribose 1-phosphate + Niacin  (cytosol)
   KEGG R02295; MetaNetX MNXR102011

15. Xanthosine:orthophosphate ribosyltransferase (rxn01649_c0), EC 2.4.2.1
   Phosphate + Xanthosine -> Ribose 1-phosphate + XAN  (cytosol)
   KEGG R02297; MetaNetX MNXR103349

16. Deoxyadenosine aminohydrolase (rxn01858_c0), EC 3.5.4.4
   H2O + H+ + Deoxyadenosine -> NH3 + Deoxyinosine  (cytosol)
   KEGG R02556; MetaNetX MNXR97076